One subsystem of Lactobacillus fermentum strain 279 (Tjmoutinho/Lactobacillus), a genome-scale metabolic model of Limosilactobacillus fermentum: 7 reactions and 4 genes.
The model file names no subsystems; reactions are grouped by the subsystem or pathway that their identifiers have in BiGG, VMH, KEGG or MetaCyc, so a group may be only a fragment of its pathway.

reaction | equation | compartment | EC | gene rule | PMID
N6-Acetyl-LL-2,6-diaminoheptanedioate amidohydrolase | H2O + N-acetyl-LL-2,6-diaminopimelate ⇌ Acetate + LL-2,6-Diaminopimelate | cytosol | 3.5.1.47 | 1613_._165_._peg_._1328 | -
LL-2,6-Diaminoheptanedioate 2-epimerase | LL-2,6-Diaminopimelate ⇌ meso-2,6-Diaminopimelate | cytosol | 5.1.1.7 | 1613_._165_._peg_._1332 | -
meso-2,6-diaminoheptanedioate carboxy-lyase (L-lysine-forming) | H+ + meso-2,6-Diaminopimelate ⇌ CO2 + L-Lysine | cytosol | 4.1.1.20 | 1613_._165_._peg_._1330 | -
UDP-N-acetylmuramoyl-L-alanyl-D-glutamate:(L)-meso-2,6-diaminoheptanedioate gamma-ligase (ADP-forming) | ATP + meso-2,6-Diaminopimelate + UDP-N-acetylmuramoyl-L-alanyl-D-glutamate → ADP + Phosphate + H+ + UDP-N-acetylmuramoyl-L-alanyl-D-gamma-glutamyl-meso-2-6-diaminopimelate | cytosol | 6.3.2.13 | - | -
UDP-N-acetylmuramoyl-L-alanyl-D-glutamyl-meso-2,6-diaminoheptanedioate:D-alanyl-D-alanine ligase(ADP-forming) | ATP + Ala-Ala + UDP-N-acetylmuramoyl-L-alanyl-D-gamma-glutamyl-meso-2-6-diaminopimelate → ADP + Phosphate + H+ + UDP-N-acetylmuramoyl-L-alanyl-D-glutamyl-6-carboxy-L-lysyl-D-alanyl- D-alanine | cytosol | 6.3.2.10, 6.3.2.15 | - | -
rxn03012 | L-2-Amino-6-oxopimelate → H2O + H+ + tetrahydrodipicolinate | cytosol | 3.5.99.- | - | -
Acetyl-CoA:L-2,3,4,5-tetrahydrodipicolinate N2-acetyltransferase | H2O + Acetyl-CoA + tetrahydrodipicolinate ⇌ CoA + L-2-Acetamido-6-oxopimelate | cytosol | 2.3.1.89 | 1613_._165_._peg_._1329 | -

Subsystem: Lysine biosynthesis